Alanine and Aspartate Metabolism in an organism or community that the file does not name
Subsystem of SRR9205614.asm1 (Gibbons-Lab/2021_microbiome_course_data), a genome-scale metabolic model of an organism or community that the file does not name. It holds 9 reactions and 13 genes.
The model file names no subsystems; reactions are grouped by the subsystem or pathway that their identifiers have in BiGG, VMH, KEGG or MetaCyc, so a group may be only a fragment of its pathway.

1. Alanine racemase, EC 5.1.1.1
   L-Alanine <=> D-Alanine  (cytosol)
   Genes: k141_115_33 or k141_87_130

2. L-alanine transaminase, EC 2.6.1.2
   2-Oxoglutarate + L-Alanine <=> L-Glutamate + Pyruvate  (cytosol)
   Genes: k141_25_70 or k141_73_175 or k141_75_25

3. Aspartate transaminase, EC 2.6.1.1
   2-Oxoglutarate + L-Aspartate <=> L-Glutamate + Oxaloacetate  (cytosol)
   Genes: k141_25_70 or k141_73_175 or k141_75_25 or k141_89_137

4. L-asparaginase, EC 3.5.1.1, 3.5.1.38, 3.5.5.4
   L-Asparagine + H2O => L-Aspartate + Ammonium  (periplasm)
   Genes: k141_105_94 or k141_14_84

5. L-asparaginase, EC 3.5.1.1, 3.5.1.38, 3.5.5.4
   L-Asparagine + H2O => L-Aspartate + Ammonium  (cytosol)
   Genes: k141_105_94 or k141_14_84 or k141_55_298

6. Asparagine synthase (glutamine-hydrolysing), EC 6.3.5.4
   L-Aspartate + ATP + L-Glutamine + H2O => AMP + L-Asparagine + L-Glutamate + H+ + Diphosphate  (cytosol)
   Genes: k141_105_122 or k141_55_298

7. Asparagine synthetase, EC 6.3.1.1, 6.3.5.4
   L-Aspartate + ATP + Ammonium => AMP + L-Asparagine + H+ + Diphosphate  (cytosol)
   Genes: k141_105_122 or k141_14_84 or k141_26_62

8. L-aspartate oxidase, EC 1.4.3.16, 1.4.3.2
   L-Aspartate + H2O + O2 => Hydrogen peroxide + Ammonium + Oxaloacetate  (cytosol)
   Genes: k141_125_88

9. L-aspartase, EC 4.3.1.1
   L-Aspartate => Fumarate + Ammonium  (cytosol)
   Genes: k141_14_86